# Triacylglycerol Degradation TG(20:1(11Z)/22:1(13Z)/18:3(9Z,12Z,15Z)) (SMP0013755, PW014619)

Organism: Arabidopsis thaliana
Category: Metabolite Pathway / Metabolic

## Summary
In higher plants, the primary seed storage reserve is triacylglycerol rather than carbohydrates. Thus, triacylglycerol degradation is an important pathway from which plants obtain energy for growth. First, triacylglycerol lipase, an enzyme localized to the oil body (storage vacuole) membrane, catalyzes the conversion of a triglyceride into a 1,2-diglyceride. Second, the predicted enzyme diglyceride lipase (coloured orange in the image) is theorized to catalyze the conversion of a 1,2-diglyceride iinto a 2-acylglycerol. Third, a 2-acylglycerol is spontaneously converted into a 1-monoglyceride. Fourth, acylhydrolase catalyzes the conversion of a 1-monoglyceride into glycerol. Fifth, glycerol kinase catalyzes the conversion of glycerol into glycerol 3-phosphate. Sixth, glycerol-3-phosphate dehydrogenase (coloured dark green in the image), localized to the mitochondrial inner membrane, catalyzes the conversion of glycerol 3-phosphate into glycerone phosphate.

## Proteins
glycerol kinase (NHO1, Q9M8L4); acylhydrolase (DSEL, O49523); glycerol 3-phosphate transporter (?, Z0Z000); glycerol-3-phosphate dehydrogenase (SDP6, Q9SS48); diglyceride lipase (?, Z0Z000); triacylglycerol lipase (SDP1, Q9LZA6)

## Metabolites
11Z-Eicosenoic acid; Adenosine diphosphate; Adenosine triphosphate; Alpha-Linolenic acid; DG(20:1(11Z)/22:1(13Z)/0:0); Erucic acid; Glycerol; Glycerol 3-phosphate; Glycerone phosphate; Hydrogen Ion; MG(0:0/22:1(13Z)/0:0); MG(22:1(13Z)/0:0/0:0); TG(20:1(11Z)/22:1(13Z)/18:3(9Z,12Z,15Z)); Water; an electron-transfer quinone; electron-transfer quinol

## Reactions and transport
1. Water + TG(20:1(11Z)/22:1(13Z)/18:3(9Z,12Z,15Z)) => Alpha-Linolenic acid + Hydrogen Ion + DG(20:1(11Z)/22:1(13Z)/0:0); enzyme: triacylglycerol lipase (SDP1); EC 3.1.1.3
2. Water + DG(20:1(11Z)/22:1(13Z)/0:0) => MG(0:0/22:1(13Z)/0:0) + Hydrogen Ion + 11Z-Eicosenoic acid; enzyme: diglyceride lipase (?); EC 3.1.1.34/3.1.1.79
3. MG(0:0/22:1(13Z)/0:0) => MG(22:1(13Z)/0:0/0:0); spontaneous
4. Water + MG(22:1(13Z)/0:0/0:0) => Glycerol + Hydrogen Ion + Erucic acid; enzyme: acylhydrolase (DSEL); EC 3.1.1.23
5. Glycerol + Adenosine triphosphate <=> Adenosine diphosphate + Hydrogen Ion + Glycerol 3-phosphate; enzyme: glycerol kinase (NHO1); EC 2.7.1.30
6. Transport: Glycerol 3-phosphate [Cytosol] => Glycerol 3-phosphate [Mitochondrial Inner Membrane]; transporter: glycerol 3-phosphate transporter (?)
7. Glycerol 3-phosphate + an electron-transfer quinone => Glycerone phosphate + electron-transfer quinol; enzyme: glycerol-3-phosphate dehydrogenase (SDP6); EC 1.1.5.3

## Linked pathways
diacylglycerol and triacylglycerol biosynthesis via TG(20:1(11Z)/22:1(13Z)/18:3(9Z,12Z,15Z))

## References
PMID 22303259, PMID 21477884, PMID 14756771, PMID 12586344, PMID 11130712, PMID 27862469, PMID 11130713